iBWG_1329 (pascalaldo/bigg_models_data): Inner Membrane
Organism: an organism or community that the file does not name
3 reactions and 1 gene.

- Cyanate [periplasm] + H+ [periplasm] → Cyanate [cytosol] + H+ [cytosol]. Cyanate transport via proton symport (periplasm), no gene assigned.
- H+ [cytosol] + Indole [cytosol] → H+ [periplasm] + Indole [periplasm]. Indole transport via proton symport; irreversible (periplasm), encoded by BWG_0344.
- H+ [periplasm] + Cytosine [periplasm] → Cytosine [cytosol] + H+ [cytosol]. cytosine transport in via proton symport (periplasm), no gene assigned.